Glycolysis / Gluconeogenesis in Lactobacillus johnsonii
Subsystem of Lactobacillus johnsonii strain UMNLJ94 (Tjmoutinho/Lactobacillus), a genome-scale metabolic model of Lactobacillus johnsonii. It holds 18 reactions and 27 genes.
The model file names no subsystems; reactions are grouped by the subsystem or pathway that their identifiers have in BiGG, VMH, KEGG or MetaCyc, so a group may be only a fragment of its pathway.

1. ATP:oxaloacetate carboxy-lyase (transphosphorylating;phosphoenolpyruvate-forming) (rxn00247_c), EC 4.1.1.49
   ATP + Oxaloacetate → ADP + CO2 + Phosphoenolpyruvate  (cytosol)
   Genes: 33959_._347_._peg_._23

2. ITP:oxaloacetate carboxy-lyase (adding ITP; phosphoenolpyruvate-forming) (rxn00519_c), EC 4.1.1.32
   Oxaloacetate + ITP ⇌ CO2 + Phosphoenolpyruvate + IDP  (cytosol)
   Genes: 33959_._347_._peg_._350

3. ATP:pyruvate 2-O-phosphotransferase (rxn00148_c), EC 2.7.1.40
   ATP + Pyruvate ⇌ ADP + Phosphoenolpyruvate + H+  (cytosol)
   Genes: 33959_._347_._peg_._191

4. 2-phospho-D-glycerate hydro-lyase (phosphoenolpyruvate-forming) (rxn00459_c), EC 4.2.1.11
   2-Phospho-D-glycerate ⇌ H2O + Phosphoenolpyruvate  (cytosol)
   Genes: 33959_._347_._peg_._1725 or 33959_._347_._peg_._33 or 33959_._347_._peg_._94

5. Salicin 6-phosphate glucohydrolase (rxn03482_c), EC 3.2.1.86
   H2O + Salicin-6P → beta-D-Glucose 6-phosphate + Saligenin  (cytosol)
   Genes: (33959_._347_._peg_._1159 or 33959_._347_._peg_._12 or 33959_._347_._peg_._1301 or 33959_._347_._peg_._1620 or 33959_._347_._peg_._696 or 33959_._347_._peg_._702 or 33959_._347_._peg_._921) or (33959_._347_._peg_._1159 or 33959_._347_._peg_._12 or 33959_._347_._peg_._1301 or 33959_._347_._peg_._1620 or 33959_._347_._peg_._696 or 33959_._347_._peg_._702 or 33959_._347_._peg_._921)

6. beta-D-Glucose 6-phosphate ketol-isomerase (rxn02380_c), EC 5.3.1.9
   beta-D-Glucose 6-phosphate ⇌ D-fructose-6-phosphate  (cytosol)
   Genes: 33959_._347_._peg_._1967

7. alpha-D-Glucose 6-phosphate ketol-isomerase (rxn01977_c), EC 5.1.3.15, 5.3.1.9
   D-glucose-6-phosphate ⇌ beta-D-Glucose 6-phosphate  (cytosol)
   Genes: 33959_._347_._peg_._1967

8. D-Glyceraldehyde-3-phosphate:NAD+ oxidoreductase(phosphorylating) (rxn00781_c), EC 1.2.1.12, 1.2.1.59
   NAD + Phosphate + Glyceraldehyde3-phosphate ⇌ NADH + H+ + 1,3-Bisphospho-D-glycerate  (cytosol)
   Genes: 33959_._347_._peg_._1728

9. ATP:3-phospho-D-glycerate 1-phosphotransferase (rxn01100_c), EC 2.7.2.3
   ATP + 3-Phosphoglycerate ⇌ ADP + 1,3-Bisphospho-D-glycerate  (cytosol)
   Genes: 33959_._347_._peg_._1727

10. GTP:oxaloacetate carboxy-lyase (adding GTP;phosphoenolpyruvate-forming) (rxn00305_c), EC 4.1.1.32
   Oxaloacetate + GTP → CO2 + GDP + Phosphoenolpyruvate  (cytosol)
   Genes: 33959_._347_._peg_._350

11. (S)-Lactate:NAD+ oxidoreductase (rxn00499_c), EC 1.1.1.27
   NAD + L-Lactate ⇌ NADH + Pyruvate + H+  (cytosol)
   Genes: (33959_._347_._peg_._161 or 33959_._347_._peg_._1740 or 33959_._347_._peg_._292 or 33959_._347_._peg_._644) or (33959_._347_._peg_._161 or 33959_._347_._peg_._1740 or 33959_._347_._peg_._292 or 33959_._347_._peg_._644)

12. pyruvate:thiamin diphosphate acetaldehydetransferase (decarboxylating) (rxn00011_c), EC 1.2.4.1, 2.2.1.6, 4.1.1.1
   Pyruvate + TPP + H+ → CO2 + 2-Hydroxyethyl-ThPP  (cytosol)
   Genes: 33959_._347_._peg_._434

13. D-glyceraldehyde-3-phosphate aldose-ketose-isomerase (rxn00747_c), EC 5.3.1.1
   Glyceraldehyde3-phosphate ⇌ Glycerone-phosphate  (cytosol)
   Genes: 33959_._347_._peg_._1726

14. Arbutin 6-phosphate glucohydrolase (rxn03481_c), EC 3.2.1.86
   H2O + Arbutin-6P → Quinol + beta-D-Glucose 6-phosphate  (cytosol)
   Genes: (33959_._347_._peg_._1159 or 33959_._347_._peg_._12 or 33959_._347_._peg_._1301 or 33959_._347_._peg_._1620 or 33959_._347_._peg_._696 or 33959_._347_._peg_._702 or 33959_._347_._peg_._921) or (33959_._347_._peg_._1159 or 33959_._347_._peg_._12 or 33959_._347_._peg_._1301 or 33959_._347_._peg_._1620 or 33959_._347_._peg_._696 or 33959_._347_._peg_._702 or 33959_._347_._peg_._921)

15. 2-Phospho-D-glycerate 2,3-phosphomutase (rxn01106_c), EC 5.4.2.1, 5.4.2.11, 5.4.2.12
   2-Phospho-D-glycerate ⇌ 3-Phosphoglycerate  (cytosol)
   Genes: 33959_._347_._peg_._1353 or 33959_._347_._peg_._230

16. Ethanol:NAD+ oxidoreductase (rxn00543_c), EC 1.1.1.1, 1.1.1.71
   NAD + Ethanol ⇌ NADH + H+ + Acetaldehyde  (cytosol)
   Genes: 33959_._347_._peg_._38 or 33959_._347_._peg_._38

17. alpha-D-Glucose 1-phosphate 1,6-phosphomutase (rxn00704_c), EC 5.4.2.2, 5.4.2.5
   Glucose-1-phosphate ⇌ D-glucose-6-phosphate  (cytosol)
   Genes: 33959_._347_._peg_._722

18. D-glucose 1-epimerase (rxn01171_c), EC 5.1.3.3
   D-Glucose ⇌ beta-D-Glucose  (cytosol)
   Genes: 33959_._347_._peg_._418

Genes: 33959_._347_._peg_._23, 33959_._347_._peg_._350, 33959_._347_._peg_._191, 33959_._347_._peg_._1159, 33959_._347_._peg_._12, 33959_._347_._peg_._1301, 33959_._347_._peg_._1620, 33959_._347_._peg_._696, 33959_._347_._peg_._702, 33959_._347_._peg_._921, 33959_._347_._peg_._1728, 33959_._347_._peg_._1967, 33959_._347_._peg_._161, 33959_._347_._peg_._1740, 33959_._347_._peg_._292, 33959_._347_._peg_._644, 33959_._347_._peg_._1726, 33959_._347_._peg_._1727, 33959_._347_._peg_._1353, 33959_._347_._peg_._230, 33959_._347_._peg_._38, 33959_._347_._peg_._434, 33959_._347_._peg_._1725, 33959_._347_._peg_._33, 33959_._347_._peg_._94, 33959_._347_._peg_._722, 33959_._347_._peg_._418